iBT721 (Lactobacillus_reuteri_MM41A_GEM): Sterol Biosynthesis
Organism: Lactiplantibacillus plantarum WCFS1
4 reactions and 4 genes.
The model file names no subsystems; reactions are grouped by the subsystem or pathway that their identifiers have in BiGG, VMH, KEGG or MetaCyc, so a group may be only a fragment of its pathway.

1. Hydroxymethylglutaryl CoA reductase, EC 1.1.1.34
   CoA + (R)-mevalonate + 2 NADP+ <-> 2 H+ + Hydroxymethylglutaryl-CoA + 2 NADPH  (cytosol)
   Genes: lp_0447

2. mevalonate kinase (atp), EC 2.7.1.36
   ATP(4-) + (R)-mevalonate -> (R)-5-phosphonatomevalonate(3-) + ADP + H+  (cytosol)
   Genes: lp_1735

3. phosphomevalonate kinase, EC 2.7.4.2
   (R)-5-phosphonatomevalonate(3-) + ATP(4-) -> (R)-5-Diphosphomevalonate + ADP  (cytosol)
   Genes: lp_1733

4. diphosphomevalonate decarboxylase, EC 4.1.1.33
   (R)-5-Diphosphomevalonate + ATP(4-) -> ADP + CO2 + Isopentenyl diphosphate + phosphate  (cytosol)
   Genes: lp_1734